# Toluene degradation - Mycobacterium sp. MS1601
KEGG pathway myw00623
Organism: Mycobacterium sp. MS1601 (Prokaryotes > Bacteria > Actinomycetota > Mycobacterium)
The steps and any description are KEGG's general ones. This genome's genes are matched to them by orthology.
Only part of this genome's gene assignments is listed here.
Class: Metabolism > Xenobiotics biodegradation and metabolism

Reactions
  Benzaldehyde => Benzoate. Benzaldehyde + NAD+ + H2O <=> Benzoate + NADH + H+ (R01419, EC 1.2.1.28). Catalysed by benzaldehyde dehydrogenase (NAD): BVC93_08470.
  3-Hydroxybenzaldehyde => 3-Hydroxybenzoate. 3-Hydroxybenzaldehyde + NAD+ + H2O <=> 3-Hydroxybenzoate + NADH + H+ (R07667, EC 1.2.1.28). Catalysed by benzaldehyde dehydrogenase (NAD): BVC93_08470.
  4-Hydroxybenzaldehyde => 4-Hydroxybenzoate. 4-Hydroxybenzaldehyde + NAD+ + H2O <=> 4-Hydroxybenzoate + NADH + H+ (R01293, EC 1.2.1.28). Catalysed by benzaldehyde dehydrogenase (NAD): BVC93_08470.
  4-Methylcatechol => 3-Methyl-cis,cis-hexadienedioate. 4-Methylcatechol + Oxygen <=> 3-Methyl-cis,cis-hexadienedioate (R05299, EC 1.13.11.1). Catalysed by catechol 1,2-dioxygenase: BVC93_00515, BVC93_12720.
  3-Chloro-2-methyldienelactone => 3-Chloro-2-methylmaleylacetate. 3-Chloro-2-methyldienelactone + H2O <=> 3-Chloro-2-methylmaleylacetate (R09220, EC 3.1.1.45). Catalysed by carboxymethylenebutenolidase: BVC93_25775, BVC93_26695, BVC93_29885, BVC93_31635.
  2-Chloro-5-methyl-cis-dienelactone => 2-Chloro-5-methylmaleylacetate. 2-Chloro-5-methyl-cis-dienelactone + H2O <=> 2-Chloro-5-methylmaleylacetate (R09222, EC 3.1.1.45). Catalysed by carboxymethylenebutenolidase: BVC93_25775, BVC93_26695, BVC93_29885, BVC93_31635.
  2-Chloro-5-methylmaleylacetate => 5-Methylmaleylacetate. 2-Chloro-5-methylmaleylacetate + NADH + H+ <=> 5-Methylmaleylacetate + NAD+ + Hydrochloric acid (R09223, EC 1.3.1.32). Catalysed by maleylacetate reductase: BVC93_12735.
  5-Methylmaleylacetate => 2-Methyl-3-oxoadipate. 5-Methylmaleylacetate + NADH + H+ <=> 2-Methyl-3-oxoadipate + NAD+ (R09224, EC 1.3.1.32). Catalysed by maleylacetate reductase: BVC93_12735.
